Oribacterium_sp._P6A1_[OrispP6A1_FD]-draft (thh32/MiMiC2): L-valine degradation II
Organism: Oribacterium sp. P6A1
19 reactions and 3 genes.

1. Ethanol:NAD+ oxidoreductase (rxn00543_c0), EC 1.1.1.1
   NAD + Ethanol <=> H+ + NADH + Acetaldehyde  (cytosol)
   Genes: scaffold00002_304490_305689
   KEGG R00754; MetaNetX MNXR95725

2. Glycerol:NAD+ oxidoreductase (rxn00763_c0), EC 1.1.1.1
   NAD + Glycerol <=> H+ + NADH + D-Glyceraldehyde  (cytosol)
   Genes: scaffold00002_304490_305689
   KEGG R01036; MetaNetX MNXR95709

3. Retinol:NAD+ oxidoreductase (rxn01530_c0), EC 1.1.1.1
   NAD + Retinol <=> H+ + NADH + Retinal  (cytosol)
   Genes: scaffold00002_304490_305689
   KEGG R02124; MetaNetX MNXR103439

4. Propane-1,3-diol:NAD+ 1-oxidoreductase (rxn01710_c0), EC 1.1.1.202
   H+ + NADH + Propanal <=> NAD + Optal  (cytosol)
   Genes: scaffold00002_304490_305689 or scaffold00005_174787_173747 or scaffold00017_24670_23612
   KEGG R02377; MetaNetX MNXR95727

5. Phenylethylalcohol:NAD+ oxidoreductase (rxn01902_c0), EC 1.1.1.1
   NAD + 2-phenylethanol <=> H+ + NADH + alpha-Tolualdehyde  (cytosol)
   Genes: scaffold00002_304490_305689
   KEGG R02611; MetaNetX MNXR95722

6. 4-Hydroxyphenylethanol:NAD+ oxidoreductase (rxn02996_c0), EC 1.1.1.1
   NAD + Tyrosol <=> H+ + NADH + 4-Hydroxyphenylacetaldehyde  (cytosol)
   Genes: scaffold00002_304490_305689
   KEGG R04304; MetaNetX MNXR108795

7. rxn03282 (rxn03282_c0), EC 1.1.1.1
   NAD + 5beta-Cholestane-3alpha,7alpha,26-triol <=> H+ + NADH + 3alpha,7alpha-Dihydroxy-5beta-cholestan-26-al  (cytosol)
   Genes: scaffold00002_304490_305689
   KEGG R04805; MetaNetX MNXR109129

8. 3,4-Dihydroxyphenylethyleneglycol:NAD+ oxidoreductase (rxn03333_c0), EC 1.1.1.1
   NAD + 3,4-Dihydroxyphenylethyleneglycol <=> H+ + NADH + 3,4-Dihydroxymandelaldehyde  (cytosol)
   Genes: scaffold00002_304490_305689
   KEGG R04880; MetaNetX MNXR94833

9. 3-Methylbutanol:NAD(P) oxidoreductase (rxn03955_c0), EC 1.1.1.1
   NAD + Isoamyl alcohol <=> H+ + NADH + 3-Methylbutanal  (cytosol)
   Genes: scaffold00002_304490_305689
   MetaNetX MNXR95720

10. 1-hydroxymethylnaphthalene:NAD+ oxidoreductase (rxn04726_c0), EC 1.1.1.1
   NAD + 1-Naphthalenemethanol <=> H+ + NADH + 1-Naphthaldehyde  (cytosol)
   Genes: scaffold00002_304490_305689
   KEGG R06917; MetaNetX MNXR110642

11. (2-naphthyl)methanol:NAD+ oxidoreductase (rxn04736_c0), EC 1.1.1.1
   NAD + (2-Naphthyl)methanol <=> H+ + NADH + 2-Naphthaldehyde  (cytosol)
   Genes: scaffold00002_304490_305689
   KEGG R06927; MetaNetX MNXR110652

12. Trichloroethanol:NAD+ oxidoreductase (rxn04908_c0), EC 1.1.1.1
   H+ + NADH + Chloral hydrate => H2O + NAD + Trichloroethanol  (cytosol)
   Genes: scaffold00002_304490_305689
   KEGG R07105; MetaNetX MNXR110813

13. choline dehydrogenase (rxn10770_c0), EC 1.1.1.1
   NAD + Choline => H+ + NADH + Betaine aldehyde  (cytosol)
   Genes: scaffold00002_304490_305689
   KEGG R08557; MetaNetX MNXR96697

14. rxn12191 (rxn12191_c0), EC 1.1.1.1
   NADP + Choline <=> H+ + NADPH + Betaine aldehyde  (cytosol)
   Genes: scaffold00002_304490_305689
   KEGG R08558; MetaNetX MNXR112092

15. alcophosphamide:NAD+ oxidoreductase (rxn11809_c0), EC 1.1.1.1
   H+ + NADH + Aldophosphamide <=> NAD + Alcophosphamide  (cytosol)
   Genes: scaffold00002_304490_305689
   KEGG R08281; MetaNetX MNXR111836

16. 2-phenyl-1,3-propanediol monocarbamate:NAD+ oxidoreductase (rxn11834_c0), EC 1.1.1.1
   NAD + 2-Phenyl-1,3-propanediol monocarbamate <=> H+ + NADH + 3-Carbamoyl-2-phenylpropionaldehyde  (cytosol)
   Genes: scaffold00002_304490_305689
   KEGG R08306; MetaNetX MNXR111858

17. 4-hydroxy-5-phenyltetrahydro-1,3-oxazin-2-one:NAD+ oxidoreductase (rxn11838_c0), EC 1.1.1.1
   NAD + 4-Hydroxy-5-phenyltetrahydro-1,3-oxazin-2-one <=> H+ + NADH + 5-Phenyl-1,3-oxazinane-2,4-dione  (cytosol)
   Genes: scaffold00002_304490_305689
   KEGG R08310; MetaNetX MNXR111862

18. trans-3-Chloro-2-propene-1-ol:NAD+ oxidoreductase (rxn14054_c0), EC 1.1.1.1
   NAD + trans-3-Chloro-2-propene-1-ol <=> H+ + NADH + 3-Chloroallyl aldehyde  (cytosol)
   Genes: scaffold00002_304490_305689
   KEGG R05233; MetaNetX MNXR109409

19. cis-3-Chloro-2-propene-1-ol:NAD+ oxidoreductase (rxn14089_c0), EC 1.1.1.1
   NAD + cis-3-Chloro-2-propene-1-ol <=> H+ + NADH + cis-3-Chloroallyl aldehyde  (cytosol)
   Genes: scaffold00002_304490_305689
   KEGG R05234; MetaNetX MNXR109410